A KEGG organism pathway
Organism: Rhizobium sp. Pop5 (Prokaryotes > Bacteria > Alphaproteobacteria > Rhizobium)
Projected from a reference pathway through KEGG orthologs, so not all of it need apply to this organism.
Only part of this genome's gene assignments is listed here.

## Genes
- NE852_02700: long-chain fatty acid--CoA ligase [K01897; EC 6.2.1.3]
- livM (NE852_17465): high-affinity branched-chain amino acid ABC transporter permease LivM [K01998]
- NE852_31185: ABC transporter ATP-binding protein [K02031]
- NE852_27160: ABC transporter ATP-binding protein [K02052]
- secB (NE852_21735): preprotein translocase subunit SecB [K03071]
- secE (NE852_08360): preprotein translocase subunit SecE [K03073]
- secG (NE852_10710): preprotein translocase subunit SecG [K03075]
- secY (NE852_08530): preprotein translocase subunit SecY [K03076]
- ffh (NE852_20750): signal recognition particle subunit SRP54 [K03106; EC 3.6.5.4]
- yajC (NE852_09235): preprotein translocase subunit YajC [K03210]
- yidC (NE852_02540): YidC/Oxa1 family membrane protein insertase [K03217]
- hfq (NE852_09885): host factor-I protein [K03666]
- ribD (NE852_07630): diaminohydroxyphosphoribosylaminopyrimidine deaminase / 5-amino-6-(5-phosphoribosylamino)uracil reductase [K11752; EC 3.5.4.26, 1.1.1.193]
- secD (NE852_03790): SecD/SecF fusion protein [K12257]
- secDF (NE852_09240): SecD/SecF fusion protein [K12257]
- NE852_16260: ABC transporter ATP-binding protein [K15583]

This pathway is Quorum sensing - Rhizobium sp. Pop5.
KEGG pathway rhip02024
Class: Cellular Processes > Cellular community - prokaryotes
